Pathway: Cyanoamino acid metabolism - Yersinia hibernica LC20
KEGG pathway yel00460
Organism: Yersinia hibernica LC20 (Prokaryotes > Bacteria > Enterobacteria > Yersinia)
Projected from a reference pathway through KEGG orthologs, so not all of it need apply to this organism.
Only part of this genome's gene assignments is listed here.
Class: Metabolism > Metabolism of other amino acids

Reactions
- L-Asparagine => L-Aspartate. L-Asparagine + H2O <=> L-Aspartate + Ammonia (R00485, EC 3.5.1.1). Catalysed by L-asparaginase: LC20_02523, LC20_03479.
- Glycine <=> L-Serine. 5,10-Methylenetetrahydrofolate + Glycine + H2O <=> Tetrahydrofolate + L-Serine (R00945, EC 2.1.2.1). Catalysed by glycine hydroxymethyltransferase: LC20_04120.
